Naphthalene degradation in an organism or community that the file does not name
Subsystem of HOT1A3_Union_gapfill_model_SEED_model (wosnat/HOT1A3-model), a genome-scale metabolic model of an organism or community that the file does not name. It holds 14 reactions and 17 genes.
The model file names no subsystems; reactions are grouped by the subsystem or pathway that their identifiers have in BiGG, VMH, KEGG or MetaCyc, so a group may be only a fragment of its pathway.

1. rxn04722, EC 4.2.1.-
   H2O + 2-Hydroxy-3-methylbenzalpyruvate ⇌ Pyruvate + 3-Methylsalicylaldehyde  (cytosol_0)
   Genes: ACZ81_RS00075

2. rxn04743, EC 4.2.1.-
   H2O + 2-Hydroxy-4-hydroxymethylbenzalpyruvate ⇌ Pyruvate + 4-Hydroxymethylsalicylaldehyde  (cytosol_0)
   Genes: ACZ81_RS00075

3. 3E 4 2 hydroxyphenyl 2 oxobut 3 enoate hydro lyase, EC 4.1.2.45, 4.2.1.-
   Pyruvate + Salicylaldehyde ⇌ H2O + trans-O-Hydroxybenzylidenepyruvate  (cytosol_0)
   Genes: ACZ81_RS00075

4. 2 hydroxy 2H chromene 2 carboxylate 3E 4 2 hydroxyphenyl 2 oxobut 3 enoate isomerase, EC 5.3.99.-, 5.99.1.4
   trans-O-Hydroxybenzylidenepyruvate ⇌ 2-Hydroxychromene-2-carboxylate  (cytosol_0)
   Genes: ACZ81_RS06385

5. rxn04732, EC 4.2.1.-
   H2O + 2-Hydroxy-3-carboxybenzalpyruvate ⇌ Pyruvate + 3-Formylsalicylic acid  (cytosol_0)
   Genes: ACZ81_RS00075

6. rxn04744, EC 1.2.1.-
   H2O + NAD + 4-Hydroxymethylsalicylaldehyde ⇌ NADH + 2 H+ + 4-Hydroxymethylsalicylate  (cytosol_0)
   Genes: ACZ81_RS06525 or ACZ81_RS12305

7. rxn04723, EC 1.2.1.-
   H2O + NAD + 3-Methylsalicylaldehyde ⇌ NADH + 2 H+ + 3-Methylsalicylate  (cytosol_0)
   Genes: ACZ81_RS12305 or ACZ81_RS06525

8. 2 naphthylmethanol NAD plus oxidoreductase, EC 1.1.1.1
   NAD + (2-Naphthyl)methanol ⇌ NADH + H+ + 2-Naphthaldehyde  (cytosol_0)
   Genes: ACZ81_RS11285 or ACZ81_RS08955 or ACZ81_RS15075 or ACZ81_RS01595 or ACZ81_RS07000 or ACZ81_RS15785 or ACZ81_RS02770

9. rxn04737, EC 1.2.1.-
   H2O + NAD + 2-Naphthaldehyde ⇌ NADH + 2 H+ + 2-Naphthoic acid  (cytosol_0)
   Genes: ACZ81_RS06525 or ACZ81_RS12305

10. rxn04715, EC 4.2.1.-
   H2O + Naphthyl-2-methylene-succinyl-CoA ⇌ Naphthyl-2-hydroxymethyl-succinyl CoA  (cytosol_0)
   Genes: ACZ81_RS00075

11. rxn04717, EC 2.3.1.-
   CoA + Naphthyl-2-oxomethyl-succinyl-CoA ⇌ Succinyl-CoA + 2-Naphthoyl-CoA  (cytosol_0)
   Genes: ACZ81_RS13925 or ACZ81_RS04785 or ACZ81_RS13790 or ACZ81_RS05590 or ACZ81_RS10455 or ACZ81_RS05380

12. salicylaldehyde:NAD+ oxidoreductase, EC 1.2.1.-, 1.2.1.65
   H2O + NAD + Salicylaldehyde ⇌ NADH + 2 H+ + SALC  (cytosol_0)
   Genes: ACZ81_RS12305 or ACZ81_RS06525

13. 1 hydroxymethylnaphthalene NAD plus oxidoreductase, EC 1.1.1.1
   NAD + 1-Naphthalenemethanol ⇌ NADH + H+ + 1-Naphthaldehyde  (cytosol_0)
   Genes: ACZ81_RS07000 or ACZ81_RS02770 or ACZ81_RS15785 or ACZ81_RS01595 or ACZ81_RS15075 or ACZ81_RS08955 or ACZ81_RS11285

14. rxn04727, EC 1.2.1.-
   H2O + NAD + 1-Naphthaldehyde ⇌ NADH + 2 H+ + 1-Naphthoic acid  (cytosol_0)
   Genes: ACZ81_RS12305 or ACZ81_RS06525

Genes: ACZ81_RS00075, ACZ81_RS12305, ACZ81_RS06525, ACZ81_RS11285, ACZ81_RS08955, ACZ81_RS15075, ACZ81_RS01595, ACZ81_RS07000, ACZ81_RS15785, ACZ81_RS02770, ACZ81_RS13925, ACZ81_RS04785, ACZ81_RS13790, ACZ81_RS05590, ACZ81_RS10455, ACZ81_RS05380, ACZ81_RS06385